Others in Escherichia coli KTE131
Subsystem of AGORA2 Escherichia coli KTE131, a genome-scale metabolic model of Escherichia coli KTE131, version 2.01. It holds 6 reactions and 8 genes.

1. Carnityl-CoA dehydratse (CRNCDH), EC 4.2.1.149
   L-Carnitinyl-CoA <=> crotonobetainyl-CoA + Water  (cytosol)
   Genes: WIU_RS22600 or WP_000004399.1

2. 2,3-dihydroxybenzoate adenylate synthase (DHBS), EC 2.7.7.58
   2,3-Dihydroxybenzoate + ATP + proton => (2,3-Dihydroxybenzoyl)adenylate + Diphosphate  (cytosol)
   Genes: WIU_RS19910

3. Protein arginine iminohydrolase (PARGIH)
   L-Arginyl-Protein + Water + proton <=> Ammonium + Protein L-citrulline  (cytosol)
   Genes: WIU_RS20200

4. NADPH protein-disulfide oxidoreductase (PRODTHLOX)
   Nicotinamide adenine dinucleotide phosphate + Protein dithiol <=> proton + Nicotinamide adenine dinucleotide phosphate - reduced + Protein disulfide  (cytosol)
   Genes: WIU_RS02175

5. triphosphoribosyl-dephospho-CoA synthase (TPRDPCOAS)
   ATP + Dephospho-CoA + proton <=> Adenine + 2-(5-triphosphoribosyl)-3-dephospho-CoA  (cytosol)
   Genes: WIU_RS10600 or WP_001295473.1

6. Peptide-methionine thioredoxin-disulfide S-oxidoreductase (TRDOXOX)
   Water + Peptide-L-methionine + Oxidized thioredoxin <=> Peptide-L-methionine (R)-S-oxide + Reduced thioredoxin  (cytosol)
   Genes: WIU_RS14500

Genes: WIU_RS22600, WP_000004399.1, WIU_RS19910, WIU_RS20200, WIU_RS02175, WIU_RS10600, WP_001295473.1, WIU_RS14500